Lipopolysaccharide biosynthesis in Weissella confusa
Subsystem of Weissella_confusa_MAG_01_testmultiplegenomes (TheMEMOLab/SalmonMicrobialGenomeAtlas_SMGA), a genome-scale metabolic model of Weissella confusa. It holds 18 reactions and 2 genes.
The model file names no subsystems; reactions are grouped by the subsystem or pathway that their identifiers have in BiGG, VMH, KEGG or MetaCyc, so a group may be only a fragment of its pathway.

1. phosphoenolpyruvate D arabinose 5 phosphate C 1 carboxyvinyltransferase phosphate hydrolysing 2 carboxy 2 oxoethyl forming (R_rxn02331), EC 2.5.1.55, 4.1.2.16
   H2O + Phosphoenolpyruvate + D-Arabinose 5-phosphate -> Phosphate + 3-Deoxy-D-manno-octulosonate 8-phosphate  (cytosol)
   Genes: unknown gene

2. 3 Deoxy D manno octulosonate 8 phosphate 8 phosphohydrolase (R_rxn02404), EC 3.1.3.45
   H2O + 3-Deoxy-D-manno-octulosonate 8-phosphate -> Phosphate + 3-Deoxy-D-manno-2-octulosonate  (cytosol)
   Genes: unknown gene

3. CTP 3 deoxy D manno octulosonate cytidylyltransferase (R_rxn02405), EC 2.7.7.38
   CTP + 3-Deoxy-D-manno-2-octulosonate -> H+ + Diphosphate + CMP-3-deoxy-D-manno-octulosonate  (cytosol)
   Genes: unknown gene

4. CMP 3 deoxy D manno oct 2 ulosonate lipid IVA 3 deoxy D manno oct 2 ulosonate transferase (R_rxn03182), EC 2.4.99.12
   CMP-3-deoxy-D-manno-octulosonate + 2,3,2'3'-Tetrakis(beta-hydroxymyristoyl)-D-glucosaminyl-1,6-beta-D-glucosamine 1,4'-bisphosphate -> H+ + CMP + KDO-lipid IV(A)  (cytosol)
   Genes: unknown gene

5. CMP 3 deoxy D manno oct 2 ulosonate KDO lipid IVA 3 deoxy D manno oct 2 ulosonate transferase (R_rxn03439), EC 2.4.99.13
   CMP-3-deoxy-D-manno-octulosonate + KDO-lipid IV(A) -> H+ + CMP + KDO(2)-lipid IV(A)  (cytosol)
   Genes: unknown gene

6. R05146 (R_rxn06865), EC 2.3.1.-, 2.3.1.241
   KDO(2)-lipid IV(A) + Dodecanoyl-ACP (n-C12:0ACP) -> ACP + KDO(2)-lipid IV(A) with laurate  (cytosol)
   Genes: unknown gene

7. R05075 (R_rxn06848), EC 2.3.1.-
   Myristoyl-ACP (n-C14:0ACP) + KDO(2)-lipid IV(A) with laurate -> ACP + KDO(2)-lipid (A)  (cytosol)
   Genes: unknown gene

8. D glycero beta D manno heptose 7 phosphate aldose ketose isomerase (R_rxn03917), EC 5.3.1.28
   Sedoheptulose 7-phosphate -> D-Glycero-D-manno-heptose 7-phosphate  (cytosol)
   Genes: unknown gene

9. ATP D glycero beta D manno heptose 7 phosphate 1 phosphotransferase (R_rxn03918), EC 2.7.1.167
   ATP + D-Glycero-D-manno-heptose 7-phosphate -> H+ + ADP + D-Glycero-D-manno-heptose 1,7-bisphosphate  (cytosol)
   Genes: unknown gene

10. D glycero beta D manno heptose 1 7 bisphosphate 7 phosphohydrolase (R_rxn03919), EC 3.1.3.82
   H2O + D-Glycero-D-manno-heptose 1,7-bisphosphate -> Phosphate + D-Glycero-D-manno-heptose 1-phosphate  (cytosol)
   Genes: unknown gene

11. ATP D glycero beta D manno heptose 1 phosphate adenylyltransferase (R_rxn03916), EC 2.7.7.70
   ATP + D-Glycero-D-manno-heptose 1-phosphate -> Diphosphate + ADP-D-glycero-D-manno-heptose  (cytosol)
   Genes: unknown gene

12. ADP D glycero D manno heptose 6 epimerase (R_rxn03511), EC 5.1.3.20
   ADP-D-glycero-D-manno-heptose -> ADP-L-glycero-D-manno-heptose  (cytosol)
   Genes: unknown gene

13. 3 Hydroxytetradecanoly acyl carrier protein UDP N acetyl glucosamine 3 O 3 hydroxytetradecanoyltransferase (R_rxn06729), EC 2.3.1.129
   H+ + UDP-N-acetyl-D-glucosamine + (R)-3-Hydroxytetradecanoyl-[acyl-carrier protein] -> UDP-3-O-(3-hydroxytetradecanoyl)-N-acetylglucosamine + ACP  (cytosol)
   Genes: Weissella_confusa_MAG_01__testmultiplegenomes.RAST.CDS.813 or Weissella_confusa_MAG_01__testmultiplegenomes.RAST.CDS.1258

14. UDP 3 O 3R 3 hydroxymyristoyl N acetylglucosamine amidohydrolase (R_rxn03146), EC 3.5.1.108
   H2O + UDP-3-O-(3-hydroxytetradecanoyl)-N-acetylglucosamine -> Acetate + UDP-3-O-(3-hydroxytetradecanoyl)-D-glucosamine  (cytosol)
   Genes: unknown gene

15. 3R 3 hydroxymyristoyl acyl carrier protein UDP 3 O 3R 3 hydroxymyristoyl alpha D glucosamine N acetyltransferase (R_rxn06723), EC 2.3.1.191
   UDP-3-O-(3-hydroxytetradecanoyl)-D-glucosamine + (R)-3-Hydroxytetradecanoyl-[acyl-carrier protein] -> UDP-2,3-bis(3-hydroxytetradecanoyl)glucosamine + ACP  (cytosol)
   Genes: unknown gene

16. UDP 2 3 bis3R 3 hydroxymyristoyl alpha D glucosamine 2 3 bis3R 3 hydroxymyristoyl beta D glucosaminyl 1 phosphate phosphohydrolase (R_rxn03130), EC 3.6.1.54
   H2O + UDP-2,3-bis(3-hydroxytetradecanoyl)glucosamine -> 2 H+ + UMP + 2,3-Bis(3-hydroxytetradecanoyl)-beta-D-glucosaminyl 1-phosphate  (cytosol)
   Genes: unknown gene

17. UDP 2 3 bis3 hydroxytetradecanoylglucosamine 2 3 bis 3 hydroxytetradecanoyl alpha D glucosaminyl 1 phosphate 2 3 bis3 hydroxytetradecanoyl glucosaminyltransferase (R_rxn03159), EC 2.4.1.182
   UDP-2,3-bis(3-hydroxytetradecanoyl)glucosamine + 2,3-Bis(3-hydroxytetradecanoyl)-beta-D-glucosaminyl 1-phosphate -> UDP + Lipid A Disaccharide  (cytosol)
   Genes: unknown gene

18. ATP 2 3 2 3 tetrakis3 hydroxytetradecanoyl D glucosaminyl beta D 1 6 glucosaminyl alpha phosphate 4 O phosphotransferase (R_rxn03181), EC 2.7.1.130
   ATP + Lipid A Disaccharide -> H+ + ADP + 2,3,2'3'-Tetrakis(beta-hydroxymyristoyl)-D-glucosaminyl-1,6-beta-D-glucosamine 1,4'-bisphosphate  (cytosol)
   Genes: unknown gene